Nitrogen Metabolism in Escherichia coli W
Subsystem of all_models_refined (auz107/DS_Lab), a genome-scale metabolic model of Escherichia coli W. It holds 13 reactions and 16 genes.

1. 4 2 Aminoethyl 1 2 benzenedioloxygen oxidoreductase deaminating flavin containing, EC 1.4.3.21, 1.4.3.4, 1.4.9.2
   H2O + O2 + Dopamine => Hydrogen peroxide + Ammonium + 3 4 Dihydroxyphenylacetaldehyde  (periplasm)
   Genes: ECW_m1520

2. allantoinase, EC 3.5.2.5
   H2O + Allantoin => H+ + Allantoate  (cytosol)
   Genes: ECW_m0583

3. Cyanate aminohydrolase, EC 4.2.1.104
   3 H+ + Bicarbonate + Cyanate CNO => Ammonium + 2 CO2  (cytosol)
   Genes: ECW_m0418

4. NADHflavorubredoxin oxidoreductase, EC 1.7.1.14
   H+ + Nicotinamide adenine dinucleotide reduced + 2 Nitric oxide NO => H2O + Nitrous oxide + NAD+  (cytosol)
   Genes: ECW_m2909 and ECW_m2910

5. Nitrate reductase Ubiquinol 8
   Nitrate [periplasm] + Ubiquinol 8 [cytosol] => H2O [periplasm] + Ubiquinone 8 [cytosol] + Nitrite [periplasm]
   Genes: (ECW_m2403 and ECW_m2406) and ECW_m2402 and ECW_m2405 and ECW_m2404

6. nitrite Reductase Ubiquinole 8 periplasm
   2 H+ [periplasm] + 3 Ubiquinol 8 [cytosol] + Nitrite [periplasm] => 2 H2O [periplasm] + Ammonium [periplasm] + 3 Ubiquinone 8 [cytosol]
   Genes: ECW_m4436 and ECW_m4437 and ECW_m4438 and ECW_m4439

7. nitrite Reductase Menaquinole 8 periplasm
   2 H+ [periplasm] + Nitrite [periplasm] + 3 Menaquinol 8 [cytosol] => 2 H2O [periplasm] + Ammonium [periplasm] + 3 Menaquinone 8 [cytosol]
   Genes: ECW_m4436 and ECW_m4437 and ECW_m4438 and ECW_m4439

8. Nitrate reductase Menaquinol 8 periplasm, EC 1.7.99.4
   Nitrate [periplasm] + Menaquinol 8 [cytosol] => H2O [periplasm] + Nitrite [periplasm] + Menaquinone 8 [cytosol]
   Genes: (ECW_m2403 and ECW_m2406) and ECW_m2402

9. nitric oxide dioxygenase, EC 1.14.12.17
   2 O2 + Nicotinamide adenine dinucleotide reduced + 2 Nitric oxide NO => 2 Nitrate + H+ + NAD+  (cytosol)
   Genes: ECW_m2778

10. nitric oxide dioxygenase, EC 1.14.12.17
   2 O2 + Nicotinamide adenine dinucleotide phosphate reduced + 2 Nitric oxide NO => 2 Nitrate + H+ + NADP+  (cytosol)
   Genes: ECW_m2778

11. Phenethylamine oxidase, EC 1.4.3.21, 1.4.3.22, 1.4.3.4
   H2O + O2 + Phenethylamine => Hydrogen peroxide + Ammonium + Phenylacetaldehyde  (periplasm)
   Genes: ECW_m1520

12. Tyramineoxygen oxidoreductase deaminating flavin containing periplasm, EC 1.4.3.21, 1.4.3.22, 1.4.3.4
   H2O + O2 + Tyramine => Hydrogen peroxide + Ammonium + 4 Hydroxyphenylacetaldehyde  (periplasm)
   Genes: ECW_m1520

13. Ureidoglycolate hydrolase, EC 3.5.1.116, 3.5.3.19
   2 H+ + H2O + Ureidoglycolate => Glyoxylate + 2 Ammonium + CO2  (cytosol)
   Genes: ECW_m0577